A KEGG organism pathway
Organism: Staphylococcus aureus subsp. aureus Z172 (MRSA/VISA) (Prokaryotes > Bacteria > Bacilli > Staphylococcus)
Genes are placed on KEGG's reference pathway by orthology. The organism may not use every step.

Reaction sequence 1
1) GTP => 2,5-Diamino-6-(5-phospho-D-ribosylamino)pyrimidin-4(3H)-one. GTP + 4 H2O <=> Formate + 2,5-Diamino-6-(5-phospho-D-ribosylamino)pyrimidin-4(3H)-one + 2 Orthophosphate (R00425, EC 3.5.4.25). Catalysed by 3,4-dihydroxy 2-butanone 4-phosphate synthase / GTP cyclohydrolase II: ribA (SAZ172_1782).
2) 2,5-Diamino-6-(5-phospho-D-ribosylamino)pyrimidin-4(3H)-one => 5-Amino-6-(5'-phosphoribosylamino)uracil. 2,5-Diamino-6-(5-phospho-D-ribosylamino)pyrimidin-4(3H)-one + H2O <=> 5-Amino-6-(5'-phosphoribosylamino)uracil + Ammonia (R03459, EC 3.5.4.26). Catalysed by diaminohydroxyphosphoribosylaminopyrimidine deaminase / 5-amino-6-(5-phosphoribosylamino)uracil reductase: SAZ172_1784.
3) 5-Amino-6-(5'-phosphoribosylamino)uracil => 5-Amino-6-(5'-phospho-D-ribitylamino)uracil. 5-Amino-6-(5'-phospho-D-ribitylamino)uracil + NADP+ <=> 5-Amino-6-(5'-phosphoribosylamino)uracil + NADPH + H+ (R03458, EC 1.1.1.193). Catalysed by diaminohydroxyphosphoribosylaminopyrimidine deaminase / 5-amino-6-(5-phosphoribosylamino)uracil reductase: SAZ172_1784.
4) 5-Amino-6-(5'-phospho-D-ribitylamino)uracil => 5-Amino-6-(1-D-ribitylamino)uracil. 5-Amino-6-(5'-phospho-D-ribitylamino)uracil + H2O <=> 5-Amino-6-(1-D-ribitylamino)uracil + Orthophosphate (R07280, EC 3.1.3.104). Catalysed by 5-amino-6-(5-phospho-D-ribitylamino)uracil phosphatase: SAZ172_0912.
5) New starting compound: D-Ribulose 5-phosphate => L-3,4-Dihydroxybutan-2-one 4-phosphate. D-Ribulose 5-phosphate <=> L-3,4-Dihydroxybutan-2-one 4-phosphate + Formate (R07281, EC 4.1.99.12). Catalysed by 3,4-dihydroxy 2-butanone 4-phosphate synthase / GTP cyclohydrolase II: ribA.
6) 5-Amino-6-(1-D-ribitylamino)uracil + L-3,4-Dihydroxybutan-2-one 4-phosphate => 6,7-Dimethyl-8-(D-ribityl)lumazine. 5-Amino-6-(1-D-ribitylamino)uracil + L-3,4-Dihydroxybutan-2-one 4-phosphate <=> 6,7-Dimethyl-8-(D-ribityl)lumazine + 2 H2O + Orthophosphate (R04457, EC 2.5.1.78). Catalysed by 6,7-dimethyl-8-ribityllumazine synthase: ribH (SAZ172_1781).
7) 6,7-Dimethyl-8-(D-ribityl)lumazine => Riboflavin. 2 6,7-Dimethyl-8-(D-ribityl)lumazine <=> Riboflavin + 5-Amino-6-(1-D-ribitylamino)uracil (R00066, EC 2.5.1.9). Catalysed by riboflavin synthase: ribE (SAZ172_1783).
8) Riboflavin => FMN. ATP + Riboflavin <=> ADP + FMN (R00549, EC 2.7.1.26). Catalysed by riboflavin kinase / FMN adenylyltransferase: SAZ172_1276.
9) FMN => FAD. ATP + FMN <=> Diphosphate + FAD (R00161, EC 2.7.7.2). Catalysed by riboflavin kinase / FMN adenylyltransferase: SAZ172_1276.

Further reactions
  2,5-Diamino-6-(5-phospho-D-ribosylamino)pyrimidin-4(3H)-one => 2,5-Diamino-6-(5-phospho-D-ribitylamino)pyrimidin-4(3H)-one. 2,5-Diamino-6-(5-phospho-D-ribosylamino)pyrimidin-4(3H)-one + NADH + H+ <=> 2,5-Diamino-6-(5-phospho-D-ribitylamino)pyrimidin-4(3H)-one + NAD+ (R09375, EC 1.1.1.302). Catalysed by 2,5-diamino-6-(ribosylamino)-4(3H)-pyrimidinone 5'-phosphate reductase: SAZ172_2084.
  2,5-Diamino-6-(5-phospho-D-ribosylamino)pyrimidin-4(3H)-one => 2,5-Diamino-6-(5-phospho-D-ribitylamino)pyrimidin-4(3H)-one. 2,5-Diamino-6-(5-phospho-D-ribosylamino)pyrimidin-4(3H)-one + NADPH + H+ <=> 2,5-Diamino-6-(5-phospho-D-ribitylamino)pyrimidin-4(3H)-one + NADP+ (R09376, EC 1.1.1.302). Catalysed by 2,5-diamino-6-(ribosylamino)-4(3H)-pyrimidinone 5'-phosphate reductase: SAZ172_2084.
  FMN => Reduced FMN. Reduced FMN + NADP+ <=> FMN + NADPH + H+ (R05706, EC 1.5.1.38). Catalysed by FMN reductase: SAZ172_0340; FMN reductase (NADPH): SAZ172_0384.
  Dimethylallyl diphosphate => Dimethylallyl phosphate. Dimethylallyl diphosphate + H2O <=> Dimethylallyl phosphate + Orthophosphate (R12896, EC 3.6.1.-). Catalysed by ADP-ribose diphosphatase: SAZ172_1512.
  Prenol => Dimethylallyl phosphate. Prenol + ATP <=> Dimethylallyl phosphate + ADP (R12897, EC 2.7.1.-). Catalysed by hydroxyethylthiazole kinase: thiM (SAZ172_2196).

The pathway described above: Riboflavin metabolism - Staphylococcus aureus subsp. aureus Z172 (MRSA/VISA)
KEGG pathway sauz00740
Class: Metabolism > Metabolism of cofactors and vitamins

Modules complete in this genome
  Riboflavin biosynthesis, plants and bacteria, GTP => riboflavin/FMN/FAD (M00125)
